modelKMX_EST (edkerk/pcSecYeastSpecies): Transport (part 86 of 110)
Organism: an organism or community that the file does not name
21473 reactions and 269 genes.
The model file names no subsystems; reactions are grouped by the subsystem or pathway that their identifiers have in BiGG, VMH, KEGG or MetaCyc, so a group may be only a fragment of its pathway.

15583. diffusion: L-arginine [e]<=>[c] (r_1643_6_rvs)
   L-arginine [cytoplasm] → L-arginine [extracellular]
   Genes: KLMA_40627

15584. antiport: H+ vs L-arginine [e]<=>[c] (r_1452_17_rvs)
   H+ [cytoplasm] + L-arginine [extracellular] → L-arginine [cytoplasm] + H+ [extracellular]
   Genes: KLMA_20485

15585. diffusion: L-arginine [e]<=>[c] (r_1643_7_rvs)
   L-arginine [cytoplasm] → L-arginine [extracellular]
   Genes: KLMA_30001

15586. antiport: H+ vs L-arginine [e]<=>[c] (r_1452_18_rvs)
   H+ [cytoplasm] + L-arginine [extracellular] → L-arginine [cytoplasm] + H+ [extracellular]
   Genes: KLMA_20592

15587. diffusion: L-arginine [e]<=>[c] (r_1643_8_rvs)
   L-arginine [cytoplasm] → L-arginine [extracellular]
   Genes: KLMA_50001

15588. antiport: H+ vs L-arginine [e]<=>[c] (r_1452_19_rvs)
   H+ [cytoplasm] + L-arginine [extracellular] → L-arginine [cytoplasm] + H+ [extracellular]
   Genes: KLMA_50233

15589. diffusion: L-arginine [e]<=>[c] (r_1643_9_rvs)
   L-arginine [cytoplasm] → L-arginine [extracellular]
   Genes: KLMA_60558

15590. antiport: H+ vs L-arginine [e]<=>[c] (r_1452_1_rvs)
   H+ [cytoplasm] + L-arginine [extracellular] → L-arginine [cytoplasm] + H+ [extracellular]
   Genes: KLMA_70354

15591. antiport: H+ vs L-arginine [e]<=>[c] (r_1452_20_rvs)
   H+ [cytoplasm] + L-arginine [extracellular] → L-arginine [cytoplasm] + H+ [extracellular]
   Genes: KLMA_50433

15592. antiport: H+ vs L-arginine [e]<=>[c] (r_1452_21_rvs)
   H+ [cytoplasm] + L-arginine [extracellular] → L-arginine [cytoplasm] + H+ [extracellular]
   Genes: KLMA_40096

15593. antiport: H+ vs L-arginine [e]<=>[c] (r_1452_22_rvs)
   H+ [cytoplasm] + L-arginine [extracellular] → L-arginine [cytoplasm] + H+ [extracellular]
   Genes: KLMA_20544

15594. antiport: H+ vs L-arginine [e]<=>[c] (r_1452_23_rvs)
   H+ [cytoplasm] + L-arginine [extracellular] → L-arginine [cytoplasm] + H+ [extracellular]
   Genes: KLMA_20151

15595. antiport: H+ vs L-arginine [e]<=>[c] (r_1452_24_rvs)
   H+ [cytoplasm] + L-arginine [extracellular] → L-arginine [cytoplasm] + H+ [extracellular]
   Genes: KLMA_40084

15596. antiport: H+ vs L-arginine [e]<=>[c] (r_1452_25_rvs)
   H+ [cytoplasm] + L-arginine [extracellular] → L-arginine [cytoplasm] + H+ [extracellular]
   Genes: KLMA_50139

15597. antiport: H+ vs L-arginine [e]<=>[c] (r_1452_26_rvs)
   H+ [cytoplasm] + L-arginine [extracellular] → L-arginine [cytoplasm] + H+ [extracellular]
   Genes: KLMA_80068

15598. antiport: H+ vs L-arginine [e]<=>[c] (r_1452_2_rvs)
   H+ [cytoplasm] + L-arginine [extracellular] → L-arginine [cytoplasm] + H+ [extracellular]
   Genes: KLMA_80174

15599. antiport: H+ vs L-arginine [e]<=>[c] (r_1452_3_rvs)
   H+ [cytoplasm] + L-arginine [extracellular] → L-arginine [cytoplasm] + H+ [extracellular]
   Genes: KLMA_10789

15600. antiport: H+ vs L-arginine [e]<=>[c] (r_1452_4_rvs)
   H+ [cytoplasm] + L-arginine [extracellular] → L-arginine [cytoplasm] + H+ [extracellular]
   Genes: KLMA_60531

15601. antiport: H+ vs L-arginine [e]<=>[c] (r_1452_5_rvs)
   H+ [cytoplasm] + L-arginine [extracellular] → L-arginine [cytoplasm] + H+ [extracellular]
   Genes: KLMA_80071

15602. antiport: H+ vs L-arginine [e]<=>[c] (r_1452_6_rvs)
   H+ [cytoplasm] + L-arginine [extracellular] → L-arginine [cytoplasm] + H+ [extracellular]
   Genes: KLMA_10009

15603. antiport: H+ vs L-arginine [e]<=>[c] (r_1452_7_rvs)
   H+ [cytoplasm] + L-arginine [extracellular] → L-arginine [cytoplasm] + H+ [extracellular]
   Genes: KLMA_30001

15604. antiport: H+ vs L-arginine [e]<=>[c] (r_1452_8_rvs)
   H+ [cytoplasm] + L-arginine [extracellular] → L-arginine [cytoplasm] + H+ [extracellular]
   Genes: KLMA_50001

15605. antiport: H+ vs L-arginine [e]<=>[c] (r_1452_9_rvs)
   H+ [cytoplasm] + L-arginine [extracellular] → L-arginine [cytoplasm] + H+ [extracellular]
   Genes: KLMA_60558

15606. diffusion: L-arginine [e]<=>[c] (r_1643_10_fwd)
   L-arginine [extracellular] → L-arginine [cytoplasm]
   Genes: KLMA_70001

15607. diffusion: L-arginine [e]<=>[c] (r_1643_11_fwd)
   L-arginine [extracellular] → L-arginine [cytoplasm]
   Genes: KLMA_30276

15608. diffusion: L-arginine [e]<=>[c] (r_1643_12_fwd)
   L-arginine [extracellular] → L-arginine [cytoplasm]
   Genes: KLMA_20151

15609. diffusion: L-arginine [e]<=>[c] (r_1643_13_fwd)
   L-arginine [extracellular] → L-arginine [cytoplasm]
   Genes: KLMA_40084

15610. diffusion: L-arginine [e]<=>[c] (r_1643_14_fwd)
   L-arginine [extracellular] → L-arginine [cytoplasm]
   Genes: KLMA_50139

15611. diffusion: L-arginine [e]<=>[c] (r_1643_1_fwd)
   L-arginine [extracellular] → L-arginine [cytoplasm]
   Genes: KLMA_10519

15612. diffusion: L-arginine [e]<=>[c] (r_1643_2_fwd)
   L-arginine [extracellular] → L-arginine [cytoplasm]
   Genes: KLMA_10008

15613. diffusion: L-arginine [e]<=>[c] (r_1643_3_fwd)
   L-arginine [extracellular] → L-arginine [cytoplasm]
   Genes: KLMA_10010

15614. diffusion: L-arginine [e]<=>[c] (r_1643_4_fwd)
   L-arginine [extracellular] → L-arginine [cytoplasm]
   Genes: KLMA_40087

15615. diffusion: L-arginine [e]<=>[c] (r_1643_5_fwd)
   L-arginine [extracellular] → L-arginine [cytoplasm]
   Genes: KLMA_50065

15616. diffusion: L-arginine [e]<=>[c] (r_1643_6_fwd)
   L-arginine [extracellular] → L-arginine [cytoplasm]
   Genes: KLMA_40627

15617. diffusion: L-arginine [e]<=>[c] (r_1643_7_fwd)
   L-arginine [extracellular] → L-arginine [cytoplasm]
   Genes: KLMA_30001

15618. diffusion: L-arginine [e]<=>[c] (r_1643_8_fwd)
   L-arginine [extracellular] → L-arginine [cytoplasm]
   Genes: KLMA_50001

15619. diffusion: L-arginine [e]<=>[c] (r_1643_9_fwd)
   L-arginine [extracellular] → L-arginine [cytoplasm]
   Genes: KLMA_60558

15620. antiport: agmatine vs D-arginine [e]<=>[c] (r_1420_1_rvs)
   D-arginine [cytoplasm] + agmatine [extracellular] → agmatine [cytoplasm] + D-arginine [extracellular]
   Genes: KLMA_40123

15621. antiport: agmatine vs D-arginine [e]<=>[c] (r_1420_1_fwd)
   agmatine [cytoplasm] + D-arginine [extracellular] → D-arginine [cytoplasm] + agmatine [extracellular]
   Genes: KLMA_40123

15622. antiport: agmatine vs D-arginine [e]<=>[c] (r_1420_2_rvs)
   D-arginine [cytoplasm] + agmatine [extracellular] → agmatine [cytoplasm] + D-arginine [extracellular]
   Genes: KLMA_10394

15623. antiport: agmatine vs D-arginine [e]<=>[c] (r_1420_2_fwd)
   agmatine [cytoplasm] + D-arginine [extracellular] → D-arginine [cytoplasm] + agmatine [extracellular]
   Genes: KLMA_10394

15624. antiport: agmatine vs D-arginine [e]<=>[c] (r_1420_3_rvs)
   D-arginine [cytoplasm] + agmatine [extracellular] → agmatine [cytoplasm] + D-arginine [extracellular]
   Genes: KLMA_10071

15625. antiport: agmatine vs D-arginine [e]<=>[c] (r_1420_3_fwd)
   agmatine [cytoplasm] + D-arginine [extracellular] → D-arginine [cytoplasm] + agmatine [extracellular]
   Genes: KLMA_10071

15626. antiport: agmatine vs D-arginine [e]<=>[c] (r_1420_4_rvs)
   D-arginine [cytoplasm] + agmatine [extracellular] → agmatine [cytoplasm] + D-arginine [extracellular]
   Genes: KLMA_80054

15627. antiport: agmatine vs D-arginine [e]<=>[c] (r_1420_4_fwd)
   agmatine [cytoplasm] + D-arginine [extracellular] → D-arginine [cytoplasm] + agmatine [extracellular]
   Genes: KLMA_80054

15628. antiport: agmatine vs D-arginine [e]<=>[c] (r_1420_5_rvs)
   D-arginine [cytoplasm] + agmatine [extracellular] → agmatine [cytoplasm] + D-arginine [extracellular]
   Genes: KLMA_50232

15629. antiport: agmatine vs D-arginine [e]<=>[c] (r_1420_5_fwd)
   agmatine [cytoplasm] + D-arginine [extracellular] → D-arginine [cytoplasm] + agmatine [extracellular]
   Genes: KLMA_50232

15630. antiport: agmatine vs D-arginine [e]<=>[c] (r_1420_6_rvs)
   D-arginine [cytoplasm] + agmatine [extracellular] → agmatine [cytoplasm] + D-arginine [extracellular]
   Genes: KLMA_10532

15631. antiport: agmatine vs D-arginine [e]<=>[c] (r_1420_6_fwd)
   agmatine [cytoplasm] + D-arginine [extracellular] → D-arginine [cytoplasm] + agmatine [extracellular]
   Genes: KLMA_10532

15632. antiport: agmatine vs H+ [e]=>[c] (r_1421_fwd)
   H+ [cytoplasm] + agmatine [extracellular] → H+ [extracellular] + agmatine [cytoplasm]
   Genes: KLMA_20580

15633. antiport: agmatine vs H+ [e]=>[c] (r_1421_rvs)
   H+ [extracellular] + agmatine [cytoplasm] → H+ [cytoplasm] + agmatine [extracellular]
   Genes: KLMA_20580

15634. antiport: D-arginine vs H+ [e]<=>[c] (r_1433_1_fwd)
   H+ [extracellular] + D-arginine [cytoplasm] → H+ [cytoplasm] + D-arginine [extracellular]
   Genes: KLMA_70354

15635. symport: D-arginine, H+ [e]=>[c] (r_1332_1)
   H+ [extracellular] + D-arginine [extracellular] → H+ [cytoplasm] + D-arginine [cytoplasm]
   Genes: KLMA_50040

15636. antiport: D-arginine vs H+ [e]<=>[c] (r_1433_2_fwd)
   H+ [extracellular] + D-arginine [cytoplasm] → H+ [cytoplasm] + D-arginine [extracellular]
   Genes: KLMA_60531

15637. symport: D-arginine, H+ [e]=>[c] (r_1332_10)
   H+ [extracellular] + D-arginine [extracellular] → H+ [cytoplasm] + D-arginine [cytoplasm]
   Genes: KLMA_10071

15638. antiport: D-arginine vs H+ [e]<=>[c] (r_1433_3_fwd)
   H+ [extracellular] + D-arginine [cytoplasm] → H+ [cytoplasm] + D-arginine [extracellular]
   Genes: KLMA_60041

15639. symport: D-arginine, H+ [e]=>[c] (r_1332_11)
   H+ [extracellular] + D-arginine [extracellular] → H+ [cytoplasm] + D-arginine [cytoplasm]
   Genes: KLMA_80054

15640. antiport: D-arginine vs H+ [e]<=>[c] (r_1433_4_fwd)
   H+ [extracellular] + D-arginine [cytoplasm] → H+ [cytoplasm] + D-arginine [extracellular]
   Genes: KLMA_30093

15641. symport: D-arginine, H+ [e]=>[c] (r_1332_12)
   H+ [extracellular] + D-arginine [extracellular] → H+ [cytoplasm] + D-arginine [cytoplasm]
   Genes: KLMA_30509

15642. antiport: D-arginine vs H+ [e]<=>[c] (r_1433_5_fwd)
   H+ [extracellular] + D-arginine [cytoplasm] → H+ [cytoplasm] + D-arginine [extracellular]
   Genes: KLMA_20795

15643. symport: D-arginine, H+ [e]=>[c] (r_1332_13)
   H+ [extracellular] + D-arginine [extracellular] → H+ [cytoplasm] + D-arginine [cytoplasm]
   Genes: KLMA_10107

15644. antiport: D-arginine vs H+ [e]<=>[c] (r_1433_6_fwd)
   H+ [extracellular] + D-arginine [cytoplasm] → H+ [cytoplasm] + D-arginine [extracellular]
   Genes: KLMA_20485

15645. symport: D-arginine, H+ [e]=>[c] (r_1332_14)
   H+ [extracellular] + D-arginine [extracellular] → H+ [cytoplasm] + D-arginine [cytoplasm]
   Genes: KLMA_30073

15646. antiport: D-arginine vs H+ [e]<=>[c] (r_1433_7_fwd)
   H+ [extracellular] + D-arginine [cytoplasm] → H+ [cytoplasm] + D-arginine [extracellular]
   Genes: KLMA_20592

15647. symport: D-arginine, H+ [e]=>[c] (r_1332_15)
   H+ [extracellular] + D-arginine [extracellular] → H+ [cytoplasm] + D-arginine [cytoplasm]
   Genes: KLMA_30017

15648. antiport: D-arginine vs H+ [e]<=>[c] (r_1433_8_fwd)
   H+ [extracellular] + D-arginine [cytoplasm] → H+ [cytoplasm] + D-arginine [extracellular]
   Genes: KLMA_50433

15649. symport: D-arginine, H+ [e]=>[c] (r_1332_16)
   H+ [extracellular] + D-arginine [extracellular] → H+ [cytoplasm] + D-arginine [cytoplasm]
   Genes: KLMA_60221

15650. antiport: D-arginine vs H+ [e]<=>[c] (r_1433_9_fwd)
   H+ [extracellular] + D-arginine [cytoplasm] → H+ [cytoplasm] + D-arginine [extracellular]
   Genes: KLMA_80068

15651. symport: D-arginine, H+ [e]=>[c] (r_1332_17)
   H+ [extracellular] + D-arginine [extracellular] → H+ [cytoplasm] + D-arginine [cytoplasm]
   Genes: KLMA_50232

15652. diffusion: D-arginine [e]<=>[c] (r_1584_10_rvs)
   D-arginine [cytoplasm] → D-arginine [extracellular]
   Genes: KLMA_70001

15653. symport: D-arginine, H+ [e]=>[c] (r_1332_18)
   H+ [extracellular] + D-arginine [extracellular] → H+ [cytoplasm] + D-arginine [cytoplasm]
   Genes: KLMA_30352

15654. diffusion: D-arginine [e]<=>[c] (r_1584_11_rvs)
   D-arginine [cytoplasm] → D-arginine [extracellular]
   Genes: KLMA_30276

15655. symport: D-arginine, H+ [e]=>[c] (r_1332_19)
   H+ [extracellular] + D-arginine [extracellular] → H+ [cytoplasm] + D-arginine [cytoplasm]
   Genes: KLMA_50507

15656. diffusion: D-arginine [e]<=>[c] (r_1584_12_rvs)
   D-arginine [cytoplasm] → D-arginine [extracellular]
   Genes: KLMA_20151

15657. symport: D-arginine, H+ [e]=>[c] (r_1332_2)
   H+ [extracellular] + D-arginine [extracellular] → H+ [cytoplasm] + D-arginine [cytoplasm]
   Genes: KLMA_70214

15658. diffusion: D-arginine [e]<=>[c] (r_1584_13_rvs)
   D-arginine [cytoplasm] → D-arginine [extracellular]
   Genes: KLMA_40084

15659. symport: D-arginine, H+ [e]=>[c] (r_1332_20)
   H+ [extracellular] + D-arginine [extracellular] → H+ [cytoplasm] + D-arginine [cytoplasm]
   Genes: KLMA_10532

15660. diffusion: D-arginine [e]<=>[c] (r_1584_14_rvs)
   D-arginine [cytoplasm] → D-arginine [extracellular]
   Genes: KLMA_50139

15661. symport: D-arginine, H+ [e]=>[c] (r_1332_21)
   H+ [extracellular] + D-arginine [extracellular] → H+ [cytoplasm] + D-arginine [cytoplasm]
   Genes: KLMA_10386

15662. diffusion: D-arginine [e]<=>[c] (r_1584_1_rvs)
   D-arginine [cytoplasm] → D-arginine [extracellular]
   Genes: KLMA_10519

15663. symport: D-arginine, H+ [e]=>[c] (r_1332_22)
   H+ [extracellular] + D-arginine [extracellular] → H+ [cytoplasm] + D-arginine [cytoplasm]
   Genes: KLMA_70384

15664. diffusion: D-arginine [e]<=>[c] (r_1584_2_rvs)
   D-arginine [cytoplasm] → D-arginine [extracellular]
   Genes: KLMA_10008

15665. symport: D-arginine, H+ [e]=>[c] (r_1332_23)
   H+ [extracellular] + D-arginine [extracellular] → H+ [cytoplasm] + D-arginine [cytoplasm]
   Genes: KLMA_80006

15666. diffusion: D-arginine [e]<=>[c] (r_1584_3_rvs)
   D-arginine [cytoplasm] → D-arginine [extracellular]
   Genes: KLMA_10010

15667. symport: D-arginine, H+ [e]=>[c] (r_1332_24)
   H+ [extracellular] + D-arginine [extracellular] → H+ [cytoplasm] + D-arginine [cytoplasm]
   Genes: KLMA_80007

15668. diffusion: D-arginine [e]<=>[c] (r_1584_4_rvs)
   D-arginine [cytoplasm] → D-arginine [extracellular]
   Genes: KLMA_40087

15669. symport: D-arginine, H+ [e]=>[c] (r_1332_3)
   H+ [extracellular] + D-arginine [extracellular] → H+ [cytoplasm] + D-arginine [cytoplasm]
   Genes: KLMA_40123

15670. diffusion: D-arginine [e]<=>[c] (r_1584_5_rvs)
   D-arginine [cytoplasm] → D-arginine [extracellular]
   Genes: KLMA_50065

15671. symport: D-arginine, H+ [e]=>[c] (r_1332_4)
   H+ [extracellular] + D-arginine [extracellular] → H+ [cytoplasm] + D-arginine [cytoplasm]
   Genes: KLMA_10005

15672. diffusion: D-arginine [e]<=>[c] (r_1584_6_rvs)
   D-arginine [cytoplasm] → D-arginine [extracellular]
   Genes: KLMA_40627

15673. symport: D-arginine, H+ [e]=>[c] (r_1332_5)
   H+ [extracellular] + D-arginine [extracellular] → H+ [cytoplasm] + D-arginine [cytoplasm]
   Genes: KLMA_20833

15674. diffusion: D-arginine [e]<=>[c] (r_1584_7_rvs)
   D-arginine [cytoplasm] → D-arginine [extracellular]
   Genes: KLMA_30001

15675. symport: D-arginine, H+ [e]=>[c] (r_1332_6)
   H+ [extracellular] + D-arginine [extracellular] → H+ [cytoplasm] + D-arginine [cytoplasm]
   Genes: KLMA_50637

15676. diffusion: D-arginine [e]<=>[c] (r_1584_8_rvs)
   D-arginine [cytoplasm] → D-arginine [extracellular]
   Genes: KLMA_50001

15677. symport: D-arginine, H+ [e]=>[c] (r_1332_7)
   H+ [extracellular] + D-arginine [extracellular] → H+ [cytoplasm] + D-arginine [cytoplasm]
   Genes: KLMA_10106

15678. diffusion: D-arginine [e]<=>[c] (r_1584_9_rvs)
   D-arginine [cytoplasm] → D-arginine [extracellular]
   Genes: KLMA_60558

15679. symport: D-arginine, H+ [e]=>[c] (r_1332_8)
   H+ [extracellular] + D-arginine [extracellular] → H+ [cytoplasm] + D-arginine [cytoplasm]
   Genes: KLMA_60074

15680. symport: D-arginine, H+ [e]=>[c] (r_1332_9)
   H+ [extracellular] + D-arginine [extracellular] → H+ [cytoplasm] + D-arginine [cytoplasm]
   Genes: KLMA_10394

15681. symport: D-arginine, L-lysine [e]=>[c] (r_1333_1)
   L-lysine [extracellular] + D-arginine [extracellular] → L-lysine [cytoplasm] + D-arginine [cytoplasm]
   Genes: KLMA_10169

15682. active diffusion: L-lysine [c]=>[e] (r_1258_1)
   ATP [cytoplasm] + H2O [cytoplasm] + L-lysine [cytoplasm] → H+ [cytoplasm] + ADP [cytoplasm] + phosphate [cytoplasm] + L-lysine [extracellular]
   Genes: KLMA_20471

15683. active diffusion: L-lysine [e]=>[c] (r_1259_1)
   ATP [cytoplasm] + H2O [cytoplasm] + L-lysine [extracellular] → H+ [cytoplasm] + ADP [cytoplasm] + phosphate [cytoplasm] + L-lysine [cytoplasm]
   Genes: KLMA_10655

15684. active diffusion: L-lysine [c]=>[e] (r_1258_2)
   ATP [cytoplasm] + H2O [cytoplasm] + L-lysine [cytoplasm] → H+ [cytoplasm] + ADP [cytoplasm] + phosphate [cytoplasm] + L-lysine [extracellular]
   Genes: KLMA_10655

15685. active diffusion: L-lysine [e]=>[c] (r_1259_2)
   ATP [cytoplasm] + H2O [cytoplasm] + L-lysine [extracellular] → H+ [cytoplasm] + ADP [cytoplasm] + phosphate [cytoplasm] + L-lysine [cytoplasm]
   Genes: KLMA_40244

15686. active diffusion: L-lysine [c]=>[e] (r_1258_3)
   ATP [cytoplasm] + H2O [cytoplasm] + L-lysine [cytoplasm] → H+ [cytoplasm] + ADP [cytoplasm] + phosphate [cytoplasm] + L-lysine [extracellular]
   Genes: KLMA_40244

15687. active diffusion: L-lysine [e]=>[c] (r_1259_3)
   ATP [cytoplasm] + H2O [cytoplasm] + L-lysine [extracellular] → H+ [cytoplasm] + ADP [cytoplasm] + phosphate [cytoplasm] + L-lysine [cytoplasm]
   Genes: KLMA_40245

15688. active diffusion: L-lysine [c]=>[e] (r_1258_4)
   ATP [cytoplasm] + H2O [cytoplasm] + L-lysine [cytoplasm] → H+ [cytoplasm] + ADP [cytoplasm] + phosphate [cytoplasm] + L-lysine [extracellular]
   Genes: KLMA_40245

15689. active diffusion: L-lysine [e]=>[c] (r_1259_4)
   ATP [cytoplasm] + H2O [cytoplasm] + L-lysine [extracellular] → H+ [cytoplasm] + ADP [cytoplasm] + phosphate [cytoplasm] + L-lysine [cytoplasm]
   Genes: KLMA_10653

15690. active diffusion: L-lysine [c]=>[e] (r_1258_5)
   ATP [cytoplasm] + H2O [cytoplasm] + L-lysine [cytoplasm] → H+ [cytoplasm] + ADP [cytoplasm] + phosphate [cytoplasm] + L-lysine [extracellular]
   Genes: KLMA_10653

15691. symport: D-arginine, L-lysine [e]=>[c] (r_1333_2)
   L-lysine [extracellular] + D-arginine [extracellular] → L-lysine [cytoplasm] + D-arginine [cytoplasm]
   Genes: KLMA_10684

15692. antiport: H+ vs L-lysine [e]<=>[c] (r_1464_10_rvs)
   H+ [extracellular] + L-lysine [cytoplasm] → H+ [cytoplasm] + L-lysine [extracellular]
   Genes: KLMA_10009

15693. symport: H+, L-lysine [e]=>[c] (r_1368_1)
   H+ [extracellular] + L-lysine [extracellular] → H+ [cytoplasm] + L-lysine [cytoplasm]
   Genes: KLMA_50040

15694. antiport: H+ vs L-lysine [e]<=>[c] (r_1464_11_rvs)
   H+ [extracellular] + L-lysine [cytoplasm] → H+ [cytoplasm] + L-lysine [extracellular]
   Genes: KLMA_30001

15695. symport: H+, L-lysine [e]=>[c] (r_1368_10)
   H+ [extracellular] + L-lysine [extracellular] → H+ [cytoplasm] + L-lysine [cytoplasm]
   Genes: KLMA_10106

15696. antiport: H+ vs L-lysine [e]<=>[c] (r_1464_12_rvs)
   H+ [extracellular] + L-lysine [cytoplasm] → H+ [cytoplasm] + L-lysine [extracellular]
   Genes: KLMA_50001

15697. symport: H+, L-lysine [e]=>[c] (r_1368_11)
   H+ [extracellular] + L-lysine [extracellular] → H+ [cytoplasm] + L-lysine [cytoplasm]
   Genes: KLMA_60074

15698. antiport: H+ vs L-lysine [e]<=>[c] (r_1464_13_rvs)
   H+ [extracellular] + L-lysine [cytoplasm] → H+ [cytoplasm] + L-lysine [extracellular]
   Genes: KLMA_60558

15699. symport: H+, L-lysine [e]=>[c] (r_1368_12)
   H+ [extracellular] + L-lysine [extracellular] → H+ [cytoplasm] + L-lysine [cytoplasm]
   Genes: KLMA_10394

15700. antiport: H+ vs L-lysine [e]<=>[c] (r_1464_14_rvs)
   H+ [extracellular] + L-lysine [cytoplasm] → H+ [cytoplasm] + L-lysine [extracellular]
   Genes: KLMA_70001

15701. symport: H+, L-lysine [e]=>[c] (r_1368_13)
   H+ [extracellular] + L-lysine [extracellular] → H+ [cytoplasm] + L-lysine [cytoplasm]
   Genes: KLMA_10071

15702. antiport: H+ vs L-lysine [e]<=>[c] (r_1464_15_rvs)
   H+ [extracellular] + L-lysine [cytoplasm] → H+ [cytoplasm] + L-lysine [extracellular]
   Genes: KLMA_60041

15703. symport: H+, L-lysine [e]=>[c] (r_1368_14)
   H+ [extracellular] + L-lysine [extracellular] → H+ [cytoplasm] + L-lysine [cytoplasm]
   Genes: KLMA_80054

15704. antiport: H+ vs L-lysine [e]<=>[c] (r_1464_16_rvs)
   H+ [extracellular] + L-lysine [cytoplasm] → H+ [cytoplasm] + L-lysine [extracellular]
   Genes: KLMA_20366

15705. symport: H+, L-lysine [e]=>[c] (r_1368_15)
   H+ [extracellular] + L-lysine [extracellular] → H+ [cytoplasm] + L-lysine [cytoplasm]
   Genes: KLMA_30509

15706. antiport: H+ vs L-lysine [e]<=>[c] (r_1464_17_rvs)
   H+ [extracellular] + L-lysine [cytoplasm] → H+ [cytoplasm] + L-lysine [extracellular]
   Genes: KLMA_30073

15707. symport: H+, L-lysine [e]=>[c] (r_1368_16)
   H+ [extracellular] + L-lysine [extracellular] → H+ [cytoplasm] + L-lysine [cytoplasm]
   Genes: KLMA_10107

15708. antiport: H+ vs L-lysine [e]<=>[c] (r_1464_18_rvs)
   H+ [extracellular] + L-lysine [cytoplasm] → H+ [cytoplasm] + L-lysine [extracellular]
   Genes: KLMA_30093

15709. symport: H+, L-lysine [e]=>[c] (r_1368_17)
   H+ [extracellular] + L-lysine [extracellular] → H+ [cytoplasm] + L-lysine [cytoplasm]
   Genes: KLMA_20366

15710. antiport: H+ vs L-lysine [e]<=>[c] (r_1464_19_rvs)
   H+ [extracellular] + L-lysine [cytoplasm] → H+ [cytoplasm] + L-lysine [extracellular]
   Genes: KLMA_20795

15711. symport: H+, L-lysine [e]=>[c] (r_1368_18)
   H+ [extracellular] + L-lysine [extracellular] → H+ [cytoplasm] + L-lysine [cytoplasm]
   Genes: KLMA_30073

15712. antiport: H+ vs L-lysine [e]<=>[c] (r_1464_1_rvs)
   H+ [extracellular] + L-lysine [cytoplasm] → H+ [cytoplasm] + L-lysine [extracellular]
   Genes: KLMA_70354

15713. symport: H+, L-lysine [e]=>[c] (r_1368_19)
   H+ [extracellular] + L-lysine [extracellular] → H+ [cytoplasm] + L-lysine [cytoplasm]
   Genes: KLMA_80416

15714. antiport: H+ vs L-lysine [e]<=>[c] (r_1464_20_rvs)
   H+ [extracellular] + L-lysine [cytoplasm] → H+ [cytoplasm] + L-lysine [extracellular]
   Genes: KLMA_20485

15715. symport: H+, L-lysine [e]=>[c] (r_1368_2)
   H+ [extracellular] + L-lysine [extracellular] → H+ [cytoplasm] + L-lysine [cytoplasm]
   Genes: KLMA_70214

15716. antiport: H+ vs L-lysine [e]<=>[c] (r_1464_21_rvs)
   H+ [extracellular] + L-lysine [cytoplasm] → H+ [cytoplasm] + L-lysine [extracellular]
   Genes: KLMA_20592

15717. symport: H+, L-lysine [e]=>[c] (r_1368_20)
   H+ [extracellular] + L-lysine [extracellular] → H+ [cytoplasm] + L-lysine [cytoplasm]
   Genes: KLMA_30017

15718. antiport: H+ vs L-lysine [e]<=>[c] (r_1464_22_rvs)
   H+ [extracellular] + L-lysine [cytoplasm] → H+ [cytoplasm] + L-lysine [extracellular]
   Genes: KLMA_50233

15719. symport: H+, L-lysine [e]=>[c] (r_1368_21)
   H+ [extracellular] + L-lysine [extracellular] → H+ [cytoplasm] + L-lysine [cytoplasm]
   Genes: KLMA_60221

15720. antiport: H+ vs L-lysine [e]<=>[c] (r_1464_23_rvs)
   H+ [extracellular] + L-lysine [cytoplasm] → H+ [cytoplasm] + L-lysine [extracellular]
   Genes: KLMA_50232

15721. symport: H+, L-lysine [e]=>[c] (r_1368_22)
   H+ [extracellular] + L-lysine [extracellular] → H+ [cytoplasm] + L-lysine [cytoplasm]
   Genes: KLMA_50232

15722. antiport: H+ vs L-lysine [e]<=>[c] (r_1464_24_rvs)
   H+ [extracellular] + L-lysine [cytoplasm] → H+ [cytoplasm] + L-lysine [extracellular]
   Genes: KLMA_10532

15723. symport: H+, L-lysine [e]=>[c] (r_1368_23)
   H+ [extracellular] + L-lysine [extracellular] → H+ [cytoplasm] + L-lysine [cytoplasm]
   Genes: KLMA_30352

15724. antiport: H+ vs L-lysine [e]<=>[c] (r_1464_25_rvs)
   H+ [extracellular] + L-lysine [cytoplasm] → H+ [cytoplasm] + L-lysine [extracellular]
   Genes: KLMA_50433

15725. symport: H+, L-lysine [e]=>[c] (r_1368_24)
   H+ [extracellular] + L-lysine [extracellular] → H+ [cytoplasm] + L-lysine [cytoplasm]
   Genes: KLMA_50507

15726. antiport: H+ vs L-lysine [e]<=>[c] (r_1464_26_rvs)
   H+ [extracellular] + L-lysine [cytoplasm] → H+ [cytoplasm] + L-lysine [extracellular]
   Genes: KLMA_40096

15727. symport: H+, L-lysine [e]=>[c] (r_1368_25)
   H+ [extracellular] + L-lysine [extracellular] → H+ [cytoplasm] + L-lysine [cytoplasm]
   Genes: KLMA_10532

15728. antiport: H+ vs L-lysine [e]<=>[c] (r_1464_27_rvs)
   H+ [extracellular] + L-lysine [cytoplasm] → H+ [cytoplasm] + L-lysine [extracellular]
   Genes: KLMA_20544

15729. symport: H+, L-lysine [e]=>[c] (r_1368_26)
   H+ [extracellular] + L-lysine [extracellular] → H+ [cytoplasm] + L-lysine [cytoplasm]
   Genes: KLMA_10386

15730. antiport: H+ vs L-lysine [e]<=>[c] (r_1464_28_rvs)
   H+ [extracellular] + L-lysine [cytoplasm] → H+ [cytoplasm] + L-lysine [extracellular]
   Genes: KLMA_20151

15731. symport: H+, L-lysine [e]=>[c] (r_1368_27)
   H+ [extracellular] + L-lysine [extracellular] → H+ [cytoplasm] + L-lysine [cytoplasm]
   Genes: KLMA_70384

15732. antiport: H+ vs L-lysine [e]<=>[c] (r_1464_29_rvs)
   H+ [extracellular] + L-lysine [cytoplasm] → H+ [cytoplasm] + L-lysine [extracellular]
   Genes: KLMA_40084

15733. symport: H+, L-lysine [e]=>[c] (r_1368_28)
   H+ [extracellular] + L-lysine [extracellular] → H+ [cytoplasm] + L-lysine [cytoplasm]
   Genes: KLMA_80006

15734. antiport: H+ vs L-lysine [e]<=>[c] (r_1464_2_rvs)
   H+ [extracellular] + L-lysine [cytoplasm] → H+ [cytoplasm] + L-lysine [extracellular]
   Genes: KLMA_80174

15735. symport: H+, L-lysine [e]=>[c] (r_1368_29)
   H+ [extracellular] + L-lysine [extracellular] → H+ [cytoplasm] + L-lysine [cytoplasm]
   Genes: KLMA_80007

15736. antiport: H+ vs L-lysine [e]<=>[c] (r_1464_30_rvs)
   H+ [extracellular] + L-lysine [cytoplasm] → H+ [cytoplasm] + L-lysine [extracellular]
   Genes: KLMA_50139

15737. symport: H+, L-lysine [e]=>[c] (r_1368_3)
   H+ [extracellular] + L-lysine [extracellular] → H+ [cytoplasm] + L-lysine [cytoplasm]
   Genes: KLMA_10102

15738. antiport: H+ vs L-lysine [e]<=>[c] (r_1464_31_rvs)
   H+ [extracellular] + L-lysine [cytoplasm] → H+ [cytoplasm] + L-lysine [extracellular]
   Genes: KLMA_80068

15739. symport: H+, L-lysine [e]=>[c] (r_1368_30)
   H+ [extracellular] + L-lysine [extracellular] → H+ [cytoplasm] + L-lysine [cytoplasm]
   Genes: KLMA_60557

15740. antiport: H+ vs L-lysine [e]<=>[c] (r_1464_3_rvs)
   H+ [extracellular] + L-lysine [cytoplasm] → H+ [cytoplasm] + L-lysine [extracellular]
   Genes: KLMA_40123

15741. symport: H+, L-lysine [e]=>[c] (r_1368_4)
   H+ [extracellular] + L-lysine [extracellular] → H+ [cytoplasm] + L-lysine [cytoplasm]
   Genes: KLMA_70152

15742. antiport: H+ vs L-lysine [e]<=>[c] (r_1464_4_rvs)
   H+ [extracellular] + L-lysine [cytoplasm] → H+ [cytoplasm] + L-lysine [extracellular]
   Genes: KLMA_60074

15743. symport: H+, L-lysine [e]=>[c] (r_1368_5)
   H+ [extracellular] + L-lysine [extracellular] → H+ [cytoplasm] + L-lysine [cytoplasm]
   Genes: KLMA_80122

15744. antiport: H+ vs L-lysine [e]<=>[c] (r_1464_5_rvs)
   H+ [extracellular] + L-lysine [cytoplasm] → H+ [cytoplasm] + L-lysine [extracellular]
   Genes: KLMA_10789

15745. symport: H+, L-lysine [e]=>[c] (r_1368_6)
   H+ [extracellular] + L-lysine [extracellular] → H+ [cytoplasm] + L-lysine [cytoplasm]
   Genes: KLMA_40123

15746. antiport: H+ vs L-lysine [e]<=>[c] (r_1464_6_rvs)
   H+ [extracellular] + L-lysine [cytoplasm] → H+ [cytoplasm] + L-lysine [extracellular]
   Genes: KLMA_10394

15747. symport: H+, L-lysine [e]=>[c] (r_1368_7)
   H+ [extracellular] + L-lysine [extracellular] → H+ [cytoplasm] + L-lysine [cytoplasm]
   Genes: KLMA_10005

15748. antiport: H+ vs L-lysine [e]<=>[c] (r_1464_7_rvs)
   H+ [extracellular] + L-lysine [cytoplasm] → H+ [cytoplasm] + L-lysine [extracellular]
   Genes: KLMA_10071

15749. symport: H+, L-lysine [e]=>[c] (r_1368_8)
   H+ [extracellular] + L-lysine [extracellular] → H+ [cytoplasm] + L-lysine [cytoplasm]
   Genes: KLMA_20833

15750. antiport: H+ vs L-lysine [e]<=>[c] (r_1464_8_rvs)
   H+ [extracellular] + L-lysine [cytoplasm] → H+ [cytoplasm] + L-lysine [extracellular]
   Genes: KLMA_80054

15751. symport: H+, L-lysine [e]=>[c] (r_1368_9)
   H+ [extracellular] + L-lysine [extracellular] → H+ [cytoplasm] + L-lysine [cytoplasm]
   Genes: KLMA_50637

15752. antiport: H+ vs L-lysine [e]<=>[c] (r_1464_9_rvs)
   H+ [extracellular] + L-lysine [cytoplasm] → H+ [cytoplasm] + L-lysine [extracellular]
   Genes: KLMA_80071

15753. antiport: H+ vs L-lysine [e]<=>[c] (r_1464_10_fwd)
   H+ [cytoplasm] + L-lysine [extracellular] → H+ [extracellular] + L-lysine [cytoplasm]
   Genes: KLMA_10009

15754. diffusion: L-lysine [e]<=>[c] (r_1661_10_rvs)
   L-lysine [cytoplasm] → L-lysine [extracellular]
   Genes: KLMA_30276

15755. antiport: H+ vs L-lysine [e]<=>[c] (r_1464_11_fwd)
   H+ [cytoplasm] + L-lysine [extracellular] → H+ [extracellular] + L-lysine [cytoplasm]
   Genes: KLMA_30001

15756. diffusion: L-lysine [e]<=>[c] (r_1661_11_rvs)
   L-lysine [cytoplasm] → L-lysine [extracellular]
   Genes: KLMA_20151

15757. antiport: H+ vs L-lysine [e]<=>[c] (r_1464_12_fwd)
   H+ [cytoplasm] + L-lysine [extracellular] → H+ [extracellular] + L-lysine [cytoplasm]
   Genes: KLMA_50001

15758. diffusion: L-lysine [e]<=>[c] (r_1661_12_rvs)
   L-lysine [cytoplasm] → L-lysine [extracellular]
   Genes: KLMA_40084

15759. antiport: H+ vs L-lysine [e]<=>[c] (r_1464_13_fwd)
   H+ [cytoplasm] + L-lysine [extracellular] → H+ [extracellular] + L-lysine [cytoplasm]
   Genes: KLMA_60558

15760. diffusion: L-lysine [e]<=>[c] (r_1661_13_rvs)
   L-lysine [cytoplasm] → L-lysine [extracellular]
   Genes: KLMA_50139

15761. antiport: H+ vs L-lysine [e]<=>[c] (r_1464_14_fwd)
   H+ [cytoplasm] + L-lysine [extracellular] → H+ [extracellular] + L-lysine [cytoplasm]
   Genes: KLMA_70001

15762. diffusion: L-lysine [e]<=>[c] (r_1661_1_rvs)
   L-lysine [cytoplasm] → L-lysine [extracellular]
   Genes: KLMA_10519

15763. antiport: H+ vs L-lysine [e]<=>[c] (r_1464_15_fwd)
   H+ [cytoplasm] + L-lysine [extracellular] → H+ [extracellular] + L-lysine [cytoplasm]
   Genes: KLMA_60041

15764. diffusion: L-lysine [e]<=>[c] (r_1661_2_rvs)
   L-lysine [cytoplasm] → L-lysine [extracellular]
   Genes: KLMA_10008

15765. antiport: H+ vs L-lysine [e]<=>[c] (r_1464_16_fwd)
   H+ [cytoplasm] + L-lysine [extracellular] → H+ [extracellular] + L-lysine [cytoplasm]
   Genes: KLMA_20366

15766. diffusion: L-lysine [e]<=>[c] (r_1661_3_rvs)
   L-lysine [cytoplasm] → L-lysine [extracellular]
   Genes: KLMA_10010

15767. antiport: H+ vs L-lysine [e]<=>[c] (r_1464_17_fwd)
   H+ [cytoplasm] + L-lysine [extracellular] → H+ [extracellular] + L-lysine [cytoplasm]
   Genes: KLMA_30073

15768. diffusion: L-lysine [e]<=>[c] (r_1661_4_rvs)
   L-lysine [cytoplasm] → L-lysine [extracellular]
   Genes: KLMA_40087

15769. antiport: H+ vs L-lysine [e]<=>[c] (r_1464_18_fwd)
   H+ [cytoplasm] + L-lysine [extracellular] → H+ [extracellular] + L-lysine [cytoplasm]
   Genes: KLMA_30093

15770. diffusion: L-lysine [e]<=>[c] (r_1661_5_rvs)
   L-lysine [cytoplasm] → L-lysine [extracellular]
   Genes: KLMA_40627

15771. antiport: H+ vs L-lysine [e]<=>[c] (r_1464_19_fwd)
   H+ [cytoplasm] + L-lysine [extracellular] → H+ [extracellular] + L-lysine [cytoplasm]
   Genes: KLMA_20795

15772. diffusion: L-lysine [e]<=>[c] (r_1661_6_rvs)
   L-lysine [cytoplasm] → L-lysine [extracellular]
   Genes: KLMA_30001

15773. antiport: H+ vs L-lysine [e]<=>[c] (r_1464_1_fwd)
   H+ [cytoplasm] + L-lysine [extracellular] → H+ [extracellular] + L-lysine [cytoplasm]
   Genes: KLMA_70354

15774. diffusion: L-lysine [e]<=>[c] (r_1661_7_rvs)
   L-lysine [cytoplasm] → L-lysine [extracellular]
   Genes: KLMA_50001

15775. antiport: H+ vs L-lysine [e]<=>[c] (r_1464_20_fwd)
   H+ [cytoplasm] + L-lysine [extracellular] → H+ [extracellular] + L-lysine [cytoplasm]
   Genes: KLMA_20485

15776. diffusion: L-lysine [e]<=>[c] (r_1661_8_rvs)
   L-lysine [cytoplasm] → L-lysine [extracellular]
   Genes: KLMA_60558

15777. antiport: H+ vs L-lysine [e]<=>[c] (r_1464_21_fwd)
   H+ [cytoplasm] + L-lysine [extracellular] → H+ [extracellular] + L-lysine [cytoplasm]
   Genes: KLMA_20592

15778. diffusion: L-lysine [e]<=>[c] (r_1661_9_rvs)
   L-lysine [cytoplasm] → L-lysine [extracellular]
   Genes: KLMA_70001

15779. antiport: H+ vs L-lysine [e]<=>[c] (r_1464_22_fwd)
   H+ [cytoplasm] + L-lysine [extracellular] → H+ [extracellular] + L-lysine [cytoplasm]
   Genes: KLMA_50233

15780. antiport: H+ vs L-lysine [e]<=>[c] (r_1464_23_fwd)
   H+ [cytoplasm] + L-lysine [extracellular] → H+ [extracellular] + L-lysine [cytoplasm]
   Genes: KLMA_50232

15781. antiport: H+ vs L-lysine [e]<=>[c] (r_1464_24_fwd)
   H+ [cytoplasm] + L-lysine [extracellular] → H+ [extracellular] + L-lysine [cytoplasm]
   Genes: KLMA_10532

15782. antiport: H+ vs L-lysine [e]<=>[c] (r_1464_25_fwd)
   H+ [cytoplasm] + L-lysine [extracellular] → H+ [extracellular] + L-lysine [cytoplasm]
   Genes: KLMA_50433

15783. antiport: H+ vs L-lysine [e]<=>[c] (r_1464_26_fwd)
   H+ [cytoplasm] + L-lysine [extracellular] → H+ [extracellular] + L-lysine [cytoplasm]
   Genes: KLMA_40096

15784. antiport: H+ vs L-lysine [e]<=>[c] (r_1464_27_fwd)
   H+ [cytoplasm] + L-lysine [extracellular] → H+ [extracellular] + L-lysine [cytoplasm]
   Genes: KLMA_20544

15785. antiport: H+ vs L-lysine [e]<=>[c] (r_1464_28_fwd)
   H+ [cytoplasm] + L-lysine [extracellular] → H+ [extracellular] + L-lysine [cytoplasm]
   Genes: KLMA_20151

15786. antiport: H+ vs L-lysine [e]<=>[c] (r_1464_29_fwd)
   H+ [cytoplasm] + L-lysine [extracellular] → H+ [extracellular] + L-lysine [cytoplasm]
   Genes: KLMA_40084

15787. antiport: H+ vs L-lysine [e]<=>[c] (r_1464_2_fwd)
   H+ [cytoplasm] + L-lysine [extracellular] → H+ [extracellular] + L-lysine [cytoplasm]
   Genes: KLMA_80174

15788. antiport: H+ vs L-lysine [e]<=>[c] (r_1464_30_fwd)
   H+ [cytoplasm] + L-lysine [extracellular] → H+ [extracellular] + L-lysine [cytoplasm]
   Genes: KLMA_50139

15789. antiport: H+ vs L-lysine [e]<=>[c] (r_1464_31_fwd)
   H+ [cytoplasm] + L-lysine [extracellular] → H+ [extracellular] + L-lysine [cytoplasm]
   Genes: KLMA_80068

15790. antiport: H+ vs L-lysine [e]<=>[c] (r_1464_3_fwd)
   H+ [cytoplasm] + L-lysine [extracellular] → H+ [extracellular] + L-lysine [cytoplasm]
   Genes: KLMA_40123

15791. antiport: H+ vs L-lysine [e]<=>[c] (r_1464_4_fwd)
   H+ [cytoplasm] + L-lysine [extracellular] → H+ [extracellular] + L-lysine [cytoplasm]
   Genes: KLMA_60074

15792. antiport: H+ vs L-lysine [e]<=>[c] (r_1464_5_fwd)
   H+ [cytoplasm] + L-lysine [extracellular] → H+ [extracellular] + L-lysine [cytoplasm]
   Genes: KLMA_10789

15793. antiport: H+ vs L-lysine [e]<=>[c] (r_1464_6_fwd)
   H+ [cytoplasm] + L-lysine [extracellular] → H+ [extracellular] + L-lysine [cytoplasm]
   Genes: KLMA_10394

15794. antiport: H+ vs L-lysine [e]<=>[c] (r_1464_7_fwd)
   H+ [cytoplasm] + L-lysine [extracellular] → H+ [extracellular] + L-lysine [cytoplasm]
   Genes: KLMA_10071

15795. antiport: H+ vs L-lysine [e]<=>[c] (r_1464_8_fwd)
   H+ [cytoplasm] + L-lysine [extracellular] → H+ [extracellular] + L-lysine [cytoplasm]
   Genes: KLMA_80054

15796. antiport: H+ vs L-lysine [e]<=>[c] (r_1464_9_fwd)
   H+ [cytoplasm] + L-lysine [extracellular] → H+ [extracellular] + L-lysine [cytoplasm]
   Genes: KLMA_80071

15797. diffusion: L-lysine [e]<=>[c] (r_1661_10_fwd)
   L-lysine [extracellular] → L-lysine [cytoplasm]
   Genes: KLMA_30276

15798. diffusion: L-lysine [e]<=>[c] (r_1661_11_fwd)
   L-lysine [extracellular] → L-lysine [cytoplasm]
   Genes: KLMA_20151

15799. diffusion: L-lysine [e]<=>[c] (r_1661_12_fwd)
   L-lysine [extracellular] → L-lysine [cytoplasm]
   Genes: KLMA_40084

15800. diffusion: L-lysine [e]<=>[c] (r_1661_13_fwd)
   L-lysine [extracellular] → L-lysine [cytoplasm]
   Genes: KLMA_50139

15801. diffusion: L-lysine [e]<=>[c] (r_1661_1_fwd)
   L-lysine [extracellular] → L-lysine [cytoplasm]
   Genes: KLMA_10519

15802. diffusion: L-lysine [e]<=>[c] (r_1661_2_fwd)
   L-lysine [extracellular] → L-lysine [cytoplasm]
   Genes: KLMA_10008

15803. diffusion: L-lysine [e]<=>[c] (r_1661_3_fwd)
   L-lysine [extracellular] → L-lysine [cytoplasm]
   Genes: KLMA_10010

15804. diffusion: L-lysine [e]<=>[c] (r_1661_4_fwd)
   L-lysine [extracellular] → L-lysine [cytoplasm]
   Genes: KLMA_40087

15805. diffusion: L-lysine [e]<=>[c] (r_1661_5_fwd)
   L-lysine [extracellular] → L-lysine [cytoplasm]
   Genes: KLMA_40627

15806. diffusion: L-lysine [e]<=>[c] (r_1661_6_fwd)
   L-lysine [extracellular] → L-lysine [cytoplasm]
   Genes: KLMA_30001

15807. diffusion: L-lysine [e]<=>[c] (r_1661_7_fwd)
   L-lysine [extracellular] → L-lysine [cytoplasm]
   Genes: KLMA_50001

15808. diffusion: L-lysine [e]<=>[c] (r_1661_8_fwd)
   L-lysine [extracellular] → L-lysine [cytoplasm]
   Genes: KLMA_60558

15809. diffusion: L-lysine [e]<=>[c] (r_1661_9_fwd)
   L-lysine [extracellular] → L-lysine [cytoplasm]
   Genes: KLMA_70001

15810. antiport: D-arginine vs H+ [e]<=>[c] (r_1433_1_rvs)
   H+ [cytoplasm] + D-arginine [extracellular] → H+ [extracellular] + D-arginine [cytoplasm]
   Genes: KLMA_70354

15811. antiport: D-arginine vs H+ [e]<=>[c] (r_1433_2_rvs)
   H+ [cytoplasm] + D-arginine [extracellular] → H+ [extracellular] + D-arginine [cytoplasm]
   Genes: KLMA_60531

15812. antiport: D-arginine vs H+ [e]<=>[c] (r_1433_3_rvs)
   H+ [cytoplasm] + D-arginine [extracellular] → H+ [extracellular] + D-arginine [cytoplasm]
   Genes: KLMA_60041

15813. antiport: D-arginine vs H+ [e]<=>[c] (r_1433_4_rvs)
   H+ [cytoplasm] + D-arginine [extracellular] → H+ [extracellular] + D-arginine [cytoplasm]
   Genes: KLMA_30093

15814. antiport: D-arginine vs H+ [e]<=>[c] (r_1433_5_rvs)
   H+ [cytoplasm] + D-arginine [extracellular] → H+ [extracellular] + D-arginine [cytoplasm]
   Genes: KLMA_20795

15815. antiport: D-arginine vs H+ [e]<=>[c] (r_1433_6_rvs)
   H+ [cytoplasm] + D-arginine [extracellular] → H+ [extracellular] + D-arginine [cytoplasm]
   Genes: KLMA_20485

15816. antiport: D-arginine vs H+ [e]<=>[c] (r_1433_7_rvs)
   H+ [cytoplasm] + D-arginine [extracellular] → H+ [extracellular] + D-arginine [cytoplasm]
   Genes: KLMA_20592

15817. antiport: D-arginine vs H+ [e]<=>[c] (r_1433_8_rvs)
   H+ [cytoplasm] + D-arginine [extracellular] → H+ [extracellular] + D-arginine [cytoplasm]
   Genes: KLMA_50433